Valine, leucine, and isoleucine metabolism in an organism or community that the file does not name
Subsystem of GCF_001421965 (apachecolab/GEM-Generation-Pipeline), a genome-scale metabolic model of an organism or community that the file does not name. It holds 23 reactions and 18 genes.
The model file names no subsystems; reactions are grouped by the subsystem or pathway that their identifiers have in BiGG, VMH, KEGG or MetaCyc, so a group may be only a fragment of its pathway.

- (S)-3-Hydroxyisobutyryl-CoA + H2O -> 3-Hydroxy-2-methylpropanoate + CoA + H+ in the cytosol. 3-hydroxyisobutyryl-CoA hydrolase (EC 3.1.2.4), encoded by WP_056003457.1. MetaNetX MNXR137943.
- 3-Hydroxy-2-methylpropanoate + NAD+ -> H+ + (S)-Methylmalonate semialdehyde + NADH in the cytosol. 3-hydroxyisobutyrate dehydrogenase (EC 1.1.1.35), encoded by WP_056003464.1. MetaNetX MNXR100633.
- H+ + 2 Pyruvate -> (S)-2-Acetolactate + CO2 in the cytosol. Acetolactate synthase (EC 2.2.1.6), encoded by WP_055994664.1 or WP_055996557.1 or (WP_055994664.1 and WP_055994666.1). Rhea 25249, 25250; KEGG R00226; MetaNetX MNXR95271.
- (R)-2,3-Dihydroxy-3-methylbutanoate + NADP+ <-> (S)-2-Acetolactate + H+ + NADPH in the cytosol. Ketol-acid reductoisomerase (2,3-dihydroxy-3-methylbutanoate) (EC 1.1.1.383, 1.1.1.86), encoded by WP_055994668.1. Rhea 22068, 22069; KEGG R04439; MetaNetX MNXR97523.
- 2 Isobutyryl-CoA + O2 -> 2 2-Methylprop-2-enoyl-CoA + 2 H2O in the cytosol. Acyl CoA dehydrogenase  isobutyryl CoA (EC 1.3.99.2), no gene assigned. MetaNetX MNXR95362.
- (R)-2,3-Dihydroxy-3-methylbutanoate -> 3-Methyl-2-oxobutanoate + H2O in the cytosol. Dihydroxy-acid dehydratase (2,3-dihydroxy-3-methylbutanoate) (EC 4.2.1.9), encoded by WP_055999529.1 or WP_156361617.1. Rhea 24809, 24810; KEGG R04441; MetaNetX MNXR97358.
- 3-Methyl-2-oxobutanoate + Acetyl-CoA + H2O -> 3-Carboxy-3-hydroxy-4-methylpentanoate + CoA + H+ in the cytosol. 2-isopropylmalate synthase (EC 2.3.3.13), encoded by WP_055994676.1. Rhea 21524, 21525; KEGG R01213; MetaNetX MNXR100879.
- 2-Isopropylmaleate + H2O <-> 3-Carboxy-3-hydroxy-4-methylpentanoate in the cytosol. 2-isopropylmalate hydratase (EC 4.2.1.33), encoded by WP_055996551.1 or (WP_055996548.1 and WP_055996551.1). Rhea 16293, 16294; KEGG R03968; MetaNetX MNXR100826.
- H2O + NAD+ + L-Valine <-> 3-Methyl-2-oxobutanoate + H+ + NADH + Ammonium in the cytosol. Valine dehydrogenase (EC 1.4.1.23, 1.4.1.9), encoded by WP_055994595.1. Rhea 30763, 30764; KEGG R01434; MetaNetX MNXR105183.
- 2-Oxoglutarate + L-Valine <-> 3-Methyl-2-oxobutanoate + L-Glutamate in the cytosol. Valine transaminase (EC 2.6.1.42, 2.6.1.6), encoded by WP_055995276.1. Rhea 24813, 24814; KEGG R01214; MetaNetX MNXR96230.
- 2-Oxoglutarate + L-Isoleucine <-> (S)-3-Methyl-2-oxopentanoate + L-Glutamate in the cytosol. Isoleucine transaminase (EC 2.6.1.42), encoded by WP_055995276.1. Rhea 24801, 24802; KEGG R02199; MetaNetX MNXR96228.
- H2O + L-Isoleucine + NAD+ <-> (S)-3-Methyl-2-oxopentanoate + H+ + NADH + Ammonium in the cytosol. Valine dehydrogenase, encoded by WP_055994595.1.
- 2-Oxoglutarate + L-Leucine <-> 4-Methyl-2-oxopentanoate + L-Glutamate in the cytosol. Leucine transaminase (EC 2.6.1.42, 2.6.1.6, 2.6.1.67), encoded by WP_055995276.1. Rhea 18321, 18322; KEGG R01090; MetaNetX MNXR96229.
- H2O + L-Leucine + NAD+ <-> 4-Methyl-2-oxopentanoate + H+ + NADH + Ammonium in the cytosol. L leucine dehydrogenase (EC 1.4.1.9), encoded by WP_055994595.1. Rhea 12220, 12221; KEGG R01088; MetaNetX MNXR101096.
- 3-Carboxy-2-hydroxy-4-methylpentanoate + NAD+ -> 3-Carboxy-4-methyl-2-oxopentanoate + H+ + NADH in the cytosol. 3-isopropylmalate dehydrogenase (EC 1.1.1.85), encoded by WP_055996452.1 or WP_055998500.1. Rhea 10892, 10893; KEGG R04426; MetaNetX MNXR100878.
- 3-Carboxy-4-methyl-2-oxopentanoate + H+ -> 4-Methyl-2-oxopentanoate + CO2 in the cytosol. 2-Oxo-4-methyl-3-carboxypentanoate decarboxylation (EC 1.1.1.85), spontaneous (no gene). Rhea 25078, 25079; KEGG R01652; MetaNetX MNXR102180.
- 3-Carboxy-2-hydroxy-4-methylpentanoate <-> 2-Isopropylmaleate + H2O in the cytosol. 3-isopropylmalate dehydratase (EC 4.2.1.33), encoded by WP_055996551.1 or (WP_055996548.1 and WP_055996551.1). Rhea 10676, 10677; KEGG R04001; MetaNetX MNXR100827.
- 2-Methyl-3-oxopropanoate + CoA + NAD+ -> CO2 + NADH + Propanoyl-CoA in the cytosol. Methylmalonate semialdehyde dehydrogenase (EC 1.2.1.27), encoded by WP_056003448.1. KEGG R00922; MetaNetX MNXR101662.
- L-Threonine -> 2-Oxobutanoate + Ammonium in the cytosol. L-threonine deaminase (EC 4.3.1.19), encoded by WP_055995620.1 or WP_055996557.1 or WP_235531598.1. Rhea 22108, 22109; KEGG R00996; MetaNetX MNXR104714.
- 2-Oxobutanoate + H+ + Pyruvate -> (S)-2-Aceto-2-hydroxybutanoate + CO2 in the cytosol. 2-aceto-2-hydroxybutanoate synthase (EC 2.2.1.6), encoded by WP_055994664.1 or WP_055996557.1 or (WP_055994664.1 and WP_055994666.1). Rhea 27654, 27655; KEGG R08648; MetaNetX MNXR95260.
- (S)-2-Aceto-2-hydroxybutanoate + H+ + NADPH <-> (R)-2,3-Dihydroxy-3-methylpentanoate + NADP+ in the cytosol. Ketol-acid reductoisomerase (2-Acetolactate) (EC 1.1.1.86), encoded by WP_055994668.1. Rhea 13493, 13494; MetaNetX MNXR100902.
- (R)-2,3-Dihydroxy-3-methylpentanoate -> (S)-3-Methyl-2-oxopentanoate + H2O in the cytosol. Dihydroxy-acid dehydratase (2,3-dihydroxy-3-methylpentanoate) (EC 4.2.1.9), encoded by WP_055999529.1 or WP_156361617.1. Rhea 27694, 27695; KEGG R05070; MetaNetX MNXR97359.
- 2-Oxobutanoate + Hydroxy ethyl Thiamin diphosphate -> (S)-2-Aceto-2-hydroxybutanoate + Thiamine diphosphate in the cytosol. Isoleucine biosynthesi step i, encoded by WP_055994664.1 or WP_055996557.1. MetaNetX MNXR105294.

Genes: WP_056003457.1, WP_055994664.1, WP_055996557.1, WP_055994666.1, WP_055999529.1, WP_156361617.1, WP_056003464.1, WP_055994595.1, WP_055995276.1, WP_055996452.1, WP_055998500.1, WP_055996551.1, WP_055996548.1, WP_055994676.1, WP_055994668.1, WP_056003448.1, WP_055995620.1, WP_235531598.1